556261.0 (lanl/friendlyNets): Methane metabolism
Organism: Clostridium sp. D5
5 reactions and 14 genes.
The model file names no subsystems; reactions are grouped by the subsystem or pathway that their identifiers have in BiGG, VMH, KEGG or MetaCyc, so a group may be only a fragment of its pathway.

1. D-arabino-hex-3-ulose-6-phosphate isomerase (rxn03644_c0), EC 5.3.1.27
   D-arabino-6-Phospho-hex-3-ulose ⇌ D-fructose-6-phosphate  (cytosol)
   Genes: EGB94096.1 or EGB94090.1

2. ATP:D-fructose-6-phosphate 1-phosphotransferase (rxn00545_c0), EC 2.7.1.11
   D-fructose-6-phosphate + ATP → D-fructose-1,6-bisphosphate + ADP + H+  (cytosol)
   Genes: EGB91208.1 or EGB94270.1 or EGB94324.1 or EGB92831.1

3. D-Fructose-1,6-bisphosphate 1-phosphohydrolase (rxn00549_c0), EC 3.1.3.11
   H2O + D-fructose-1,6-bisphosphate → Phosphate + D-fructose-6-phosphate  (cytosol)
   Genes: EGB91309.1

4. D-fructose-1,6-bisphosphate D-glyceraldehyde-3-phosphate-lyase (glycerone-phosphate-forming) (rxn00786_c0), EC 4.1.2.13
   D-fructose-1,6-bisphosphate ⇌ Glycerone-phosphate + Glyceraldehyde3-phosphate  (cytosol)
   Genes: EGB90551.1 or EGB91698.1 or EGB92983.1 or EGB94129.1 or EGB94507.1 or EGB93555.1 or EGB94107.1

5. S-(hydroxymethyl)glutathione synthase (rxn04791_c0), EC 4.4.1.22
   GSH + Formaldehyde ⇌ S-(Hydroxymethyl)glutathione  (cytosol)

Genes: EGB91208.1, EGB94270.1, EGB94324.1, EGB92831.1, EGB91309.1, EGB90551.1, EGB91698.1, EGB92983.1, EGB94129.1, EGB94507.1, EGB93555.1, EGB94107.1, EGB94096.1, EGB94090.1